A KEGG organism pathway
Organism: Aquabacterium olei (Prokaryotes > Bacteria > Betaproteobacteria > Aquabacterium) (part 5 of 7)
Genes are placed on KEGG's reference pathway by orthology. The organism may not use every step.

[Reaction sequence 82 (genes listed for only part of it)]
(1) D-Glyceraldehyde 3-phosphate <=> (5-Formylfuran-3-yl)methyl phosphate. (5-Formylfuran-3-yl)methyl phosphate + Orthophosphate + 2 H2O <=> 2 D-Glyceraldehyde 3-phosphate (R10935, EC 4.2.3.153). Catalysed by (5-formylfuran-3-yl)methyl phosphate synthase: DEH84_18960.
(2) (5-Formylfuran-3-yl)methyl phosphate <=> [5-(Aminomethyl)furan-3-yl]methyl phosphate. Reaction R11038. No gene is listed for this step.
(3) [5-(Aminomethyl)furan-3-yl]methyl phosphate <=> [5-(Aminomethyl)furan-3-yl]methyl diphosphate. [5-(Aminomethyl)furan-3-yl]methyl phosphate + ATP <=> [5-(Aminomethyl)furan-3-yl]methyl diphosphate + ADP (R11039, EC 2.7.4.31). Catalysed by 5-(aminomethyl)-3-furanmethanol phosphate kinase: DEH84_18955.
(4) New starting compound: L-Tyrosine <=> Tyramine. Reaction R00736. No gene is listed for this step.
(5) Tyramine <=> gamma-Glutamyltyramine. Reaction R10902. No gene is listed for this step.
(6) [5-(Aminomethyl)furan-3-yl]methyl diphosphate + gamma-Glutamyltyramine <=> (4-{4-[2-(gamma-L-Glutamylamino)ethyl]phenoxymethyl}furan-2-yl)methanamine. [5-(Aminomethyl)furan-3-yl]methyl diphosphate + gamma-Glutamyltyramine <=> (4-{4-[2-(gamma-L-Glutamylamino)ethyl]phenoxymethyl}furan-2-yl)methanamine + Diphosphate (R11040, EC 2.5.1.131). Catalysed by (4-(4-[2-(gamma-L-glutamylamino)ethyl]phenoxymethyl)furan-2-yl)methanamine synthase: DEH84_18950.

[Reaction sequence 83 (genes listed for only part of it)]
(1) 5-(2-Hydroxyethyl)-4-methylthiazole <=> 4-Methyl-5-(2-phosphooxyethyl)thiazole. Reaction R04448. No gene is listed for this step.
(2) New starting compound: 4-Amino-5-hydroxymethyl-2-methylpyrimidine <=> 4-Amino-2-methyl-5-(phosphooxymethyl)pyrimidine. ATP + 4-Amino-5-hydroxymethyl-2-methylpyrimidine <=> ADP + 4-Amino-2-methyl-5-(phosphooxymethyl)pyrimidine (R03471, EC 2.7.1.49). Catalysed by hydroxymethylpyrimidine/phosphomethylpyrimidine kinase: DEH84_12905; hydroxymethylpyrimidine kinase / phosphomethylpyrimidine kinase / thiamine-phosphate diphosphorylase: DEH84_15500.
(3) 4-Amino-2-methyl-5-(phosphooxymethyl)pyrimidine <=> 4-Amino-5-hydroxymethyl-2-methylpyrimidine diphosphate. Reaction R04509 (DEH84_12905, DEH84_15500), as in step 7 of reaction sequence 74.
(4) 4-Amino-5-hydroxymethyl-2-methylpyrimidine diphosphate + 4-Methyl-5-(2-phosphooxyethyl)thiazole <=> Thiamin monophosphate. 4-Amino-5-hydroxymethyl-2-methylpyrimidine diphosphate + 4-Methyl-5-(2-phosphooxyethyl)thiazole <=> Diphosphate + Thiamin monophosphate (R03223, EC 2.5.1.3). Catalysed by hydroxymethylpyrimidine kinase / phosphomethylpyrimidine kinase / thiamine-phosphate diphosphorylase: DEH84_15500.

[Reaction sequence 84 (genes listed for only part of it)]
(1) Dimethylallyl diphosphate + Isopentenyl diphosphate <=> Geranyl diphosphate. Dimethylallyl diphosphate + Isopentenyl diphosphate <=> Diphosphate + Geranyl diphosphate (R01658, EC 2.5.1.1). Catalysed by farnesyl diphosphate synthase: DEH84_03325.
(2) Geranyl diphosphate + Isopentenyl diphosphate <=> trans,trans-Farnesyl diphosphate. Geranyl diphosphate + Isopentenyl diphosphate <=> Diphosphate + trans,trans-Farnesyl diphosphate (R02003, EC 2.5.1.10). Catalysed by farnesyl diphosphate synthase: DEH84_03325.
(3) trans,trans-Farnesyl diphosphate + Isopentenyl diphosphate <=> Geranylgeranyl diphosphate. Reaction R02061. No gene is listed for this step.

[Reaction sequence 85 (genes listed for only part of it)]
(1) L-Methionine <=> S-Adenosyl-L-methionine. Orthophosphate + Diphosphate + S-Adenosyl-L-methionine <=> ATP + L-Methionine + H2O (R00177, EC 2.5.1.6). Catalysed by S-adenosylmethionine synthetase: DEH84_17150.
(2) S-Adenosyl-L-methionine <=> S-Adenosyl-L-homocysteine. Reaction R04858. No gene is listed for this step.
(3) S-Adenosyl-L-homocysteine <=> L-Homocysteine. S-Adenosyl-L-homocysteine + H2O <=> Adenosine + L-Homocysteine (R00192, EC 3.13.2.1). Catalysed by adenosylhomocysteinase: DEH84_17110.
(4) L-Serine + L-Homocysteine <=> L-Cystathionine. Reaction R01290. No gene is listed for this step.

[Reaction sequence 86 (genes listed for only part of it)]
(1) L-Arginine <=> Agmatine. L-Arginine <=> Agmatine + CO2 (R00566, EC 4.1.1.19). Catalysed by arginine decarboxylase: DEH84_09570.
(2) Agmatine <=> Putrescine. Reaction R01157. No gene is listed for this step.
(3) New starting compound: S-Adenosyl-L-methionine <=> S-Adenosylmethioninamine. Reaction R00178. No gene is listed for this step.
(4) S-Adenosylmethioninamine + Putrescine <=> Spermidine. S-Adenosylmethioninamine + Putrescine <=> 5'-Methylthioadenosine + Spermidine (R01920, EC 2.5.1.16). Catalysed by spermidine synthase: DEH84_05790, DEH84_06245.

[Reaction sequence 87 (genes listed for only part of it)]
(1) Triacylglycerol <=> 1,2-Diacyl-sn-glycerol. Triacylglycerol + H2O <=> 1,2-Diacyl-sn-glycerol + Fatty acid (R02250, EC 3.1.1.3). Catalysed by triacylglycerol lipase: DEH84_00295, DEH84_12390, DEH84_15215, DEH84_15220.
(2) 1,2-Diacyl-sn-glycerol <=> 1-Acylglycerol. 1,2-Diacyl-sn-glycerol + H2O <=> 1-Acylglycerol + Fatty acid (R02687, EC 3.1.1.3). Catalysed by triacylglycerol lipase: DEH84_00295, DEH84_12390, DEH84_15215, DEH84_15220.
(3) 1-Acylglycerol <=> Glycerol. Reaction R01351. No gene is listed for this step.

[Reaction sequence 88 (genes listed for only part of it)]
(1) S,S-Dimethyl-beta-propiothetin <=> 3-(Methylthio)propanoate. Reaction R10333. No gene is listed for this step.
(2) 3-(Methylthio)propanoate <=> 3-(Methylthio)propanoyl-CoA. ATP + 3-(Methylthio)propanoate + CoA <=> AMP + Diphosphate + 3-(Methylthio)propanoyl-CoA (R10820, EC 6.2.1.44). Catalysed by 3-(methylthio)propionyl---CoA ligase: DEH84_04275, DEH84_05400, DEH84_13235.
(3) 3-(Methylthio)propanoyl-CoA <=> 3-(Methylthio)acryloyl-CoA. 3-(Methylthio)propanoyl-CoA + Acceptor <=> 3-(Methylthio)acryloyl-CoA + Reduced acceptor (R11130, EC 1.3.99.41). Catalysed by 3-(methylsulfanyl)propanoyl-CoA dehydrogenase: DEH84_01700, DEH84_01745, DEH84_10090, DEH84_13250.
(4) 3-(Methylthio)acryloyl-CoA <=> Methanethiol + Acetaldehyde. Reaction R10936. No gene is listed for this step.

[Further reactions]
3-Hydroxypropionyl-CoA <=> Propenoyl-CoA. 3-Hydroxypropionyl-CoA <=> Propenoyl-CoA + H2O (R03045, EC 4.2.1.17). Catalysed by enoyl-CoA hydratase: DEH84_14475; 3-hydroxyacyl-CoA dehydrogenase / enoyl-CoA hydratase / 3-hydroxybutyryl-CoA epimerase: DEH84_16665.
Propenoyl-CoA <=> Propanoyl-CoA. Propanoyl-CoA + NADP+ <=> Propenoyl-CoA + NADPH + H+ (R00919, EC 1.3.1.-). Catalysed by acrylyl-CoA reductase (NADPH): DEH84_00260.
3-Oxo-OPC8-CoA <=> OPC6-CoA. OPC6-CoA + Acetyl-CoA <=> CoA + 3-Oxo-OPC8-CoA (R07891, EC 2.3.1.16). Catalysed by acetyl-CoA acyltransferase: DEH84_01755.
3-Oxo-OPC6-CoA <=> OPC4-CoA. OPC4-CoA + Acetyl-CoA <=> CoA + 3-Oxo-OPC6-CoA (R07895, EC 2.3.1.16). Catalysed by acetyl-CoA acyltransferase: DEH84_01755.
3-Oxo-OPC4-CoA <=> (+)-7-Isojasmonic acid CoA. (+)-7-Isojasmonic acid CoA + Acetyl-CoA <=> CoA + 3-Oxo-OPC4-CoA (R07899, EC 2.3.1.16). Catalysed by acetyl-CoA acyltransferase: DEH84_01755.
Acetoacetyl-CoA <=> (R)-3-Hydroxybutanoyl-CoA. (R)-3-Hydroxybutanoyl-CoA + NADP+ <=> Acetoacetyl-CoA + NADPH + H+ (R01977, EC 1.1.1.36). Catalysed by acetoacetyl-CoA reductase: DEH84_11605.
2-Oxoglutarate <=> L-Glutamate. L-Glutamate + NADP+ + H2O <=> 2-Oxoglutarate + Ammonia + NADPH + H+ (R00248, EC 1.4.1.13, 1.4.1.3, 1.4.1.4). Catalysed by glutamate dehydrogenase (NAD(P)+): DEH84_12025, DEH84_13175, DEH84_16540; glutamate dehydrogenase (NADP+): DEH84_17620; glutamate synthase (NADPH) large chain: DEH84_03405; glutamate synthase (NADPH) small chain: gltD (DEH84_03410).
5'-Methylthioadenosine <=> 5-Methylthio-D-ribose. 5'-Methylthioadenosine + H2O <=> Adenine + 5-Methylthio-D-ribose (R01401, EC 3.2.2.9). Catalysed by adenosylhomocysteine nucleosidase: DEH84_02085.
5'-Methylthioadenosine <=> S-Methyl-5-thio-D-ribose 1-phosphate. 5'-Methylthioadenosine + Orthophosphate <=> Adenine + S-Methyl-5-thio-D-ribose 1-phosphate (R01402, EC 2.4.2.28). Catalysed by purine-nucleoside/S-methyl-5'-thioadenosine phosphorylase / adenosine deaminase: pgeF.
4-Methylthio-2-oxobutanoic acid <=> L-Methionine. 4-Methylthio-2-oxobutanoic acid + L-Glutamate <=> L-Methionine + 2-Oxoglutarate (R07396, EC 2.6.1.57). Catalysed by aromatic-amino-acid transaminase: DEH84_04440, DEH84_16440.
Uroporphyrinogen III <=> Precorrin 2. 2 S-Adenosyl-L-methionine + Uroporphyrinogen III <=> 2 S-Adenosyl-L-homocysteine + Precorrin 2 (R03194, EC 2.1.1.107). Catalysed by uroporphyrin-III C-methyltransferase: cobA (DEH84_06450); uroporphyrin-III C-methyltransferase: DEH84_13460.
Sirohydrochlorin <=> Cobalt-sirohydrochlorin. Sirohydrochlorin + Cobalt ion <=> Cobalt-sirohydrochlorin + 2 H+ (R05807, EC 4.99.1.3). Catalysed by sirohydrochlorin cobaltochelatase: DEH84_11720.
Cobyrinate <=> Cob(II)yrinate a,c diamide. Cobyrinate + 2 L-Glutamine + 2 ATP + 2 H2O <=> Cob(II)yrinate a,c diamide + 2 L-Glutamate + 2 ADP + 2 Orthophosphate (R05815, EC 6.3.5.11). Catalysed by cobyrinic acid a,c-diamide synthase: DEH84_12560.
Geranylgeranyl diphosphate <=> Prephytoene diphosphate. 2 Geranylgeranyl diphosphate <=> Diphosphate + Prephytoene diphosphate (R02065, EC 2.5.1.32). Catalysed by 15-cis-phytoene synthase: DEH84_10215.
Prephytoene diphosphate <=> 15-cis-Phytoene. Prephytoene diphosphate <=> Diphosphate + 15-cis-Phytoene (R04218, EC 2.5.1.32). Catalysed by 15-cis-phytoene synthase: DEH84_10215.
trans-Anhydromevalonate 5-phosphate <=> Isopentenyl phosphate. trans-Anhydromevalonate 5-phosphate <=> Isopentenyl phosphate + CO2 (R12895, EC 4.1.1.126). Catalysed by flavin prenyltransferase: DEH84_02860.
5-Oxopentanoate <=> Glutarate. 5-Oxopentanoate + NAD+ + H2O <=> Glutarate + NADH + H+ (R02401, EC 1.2.1.20). Catalysed by succinate-semialdehyde dehydrogenase / glutarate-semialdehyde dehydrogenase: DEH84_05945, DEH84_16535, DEH84_18565.
Glutaryl-CoA <=> Crotonoyl-CoA. Glutaryl-CoA + Electron-transferring flavoprotein <=> Crotonoyl-CoA + Reduced electron-transferring flavoprotein + CO2 (R02488, EC 1.3.8.6). Catalysed by glutaryl-CoA dehydrogenase: DEH84_15650, DEH84_15710.
Hydrogenobyrinate <=> Hydrogenobyrinate a,c diamide. Hydrogenobyrinate + 2 L-Glutamine + 2 ATP + 2 H2O <=> Hydrogenobyrinate a,c diamide + 2 Orthophosphate + 2 L-Glutamate + 2 ADP (R05224, EC 6.3.5.9). Catalysed by cobyrinic acid a,c-diamide synthase: DEH84_12560.
D-Ribulose 1,5-bisphosphate <=> 2-Phosphoglycolate + 3-Phospho-D-glycerate. D-Ribulose 1,5-bisphosphate + Oxygen <=> 3-Phospho-D-glycerate + 2-Phosphoglycolate (R03140, EC 4.1.1.39). Catalysed by ribulose-bisphosphate carboxylase large chain: rbcL; ribulose-bisphosphate carboxylase small chain: DEH84_11945.
2-Phosphoglycolate <=> Glycolate. 2-Phosphoglycolate + H2O <=> Glycolate + Orthophosphate (R01334, EC 3.1.3.18). Catalysed by phosphoglycolate phosphatase: gph (DEH84_00705), DEH84_07530.
Uridine <=> alpha-D-Ribose 1-phosphate. Uridine + Orthophosphate <=> Uracil + alpha-D-Ribose 1-phosphate (R01876, EC 2.4.2.2). Catalysed by purine/pyrimidine-nucleoside phosphorylase: DEH84_13205.
1,4-Dihydroxy-2-naphthoate + all-trans-Polyprenyl diphosphate <=> Demethylmenaquinol. all-trans-Polyprenyl diphosphate + 1,4-Dihydroxy-2-naphthoate <=> Demethylmenaquinol + Diphosphate + CO2 (R10757, EC 2.5.1.74). Catalysed by 1,4-dihydroxy-2-naphthoate polyprenyltransferase: DEH84_10055.
Demethylmenaquinol <=> Menaquinol. Demethylmenaquinol + S-Adenosyl-L-methionine <=> Menaquinol + S-Adenosyl-L-homocysteine (R09736, EC 2.1.1.163). Catalysed by demethylmenaquinone methyltransferase / 2-methoxy-6-polyprenyl-1,4-benzoquinol methylase: DEH84_10370.
5-Carboxy-2-pentenoyl-CoA <=> (3S)-3-Hydroxyadipyl-CoA. 5-Carboxy-2-pentenoyl-CoA + H2O <=> (3S)-3-Hydroxyadipyl-CoA (R06942, EC 4.2.1.17). Catalysed by enoyl-CoA hydratase: DEH84_14475; 3-hydroxyacyl-CoA dehydrogenase / enoyl-CoA hydratase / 3-hydroxybutyryl-CoA epimerase: DEH84_16665.
(3S)-3-Hydroxyadipyl-CoA <=> 3-Oxoadipyl-CoA. (3S)-3-Hydroxyadipyl-CoA + NAD+ <=> 3-Oxoadipyl-CoA + NADH + H+ (R06941, EC 1.1.1.35). Catalysed by 3-hydroxyacyl-CoA dehydrogenase / enoyl-CoA hydratase / 3-hydroxybutyryl-CoA epimerase: DEH84_16665.
3-Oxoadipyl-CoA <=> Succinyl-CoA. Succinyl-CoA + Acetyl-CoA <=> CoA + 3-Oxoadipyl-CoA (R00829, EC 2.3.1.16). Catalysed by acetyl-CoA acyltransferase: DEH84_01755.
Coproporphyrin III <=> Fe-coproporphyrin III. Fe-coproporphyrin III + 2 H+ <=> Coproporphyrin III + Fe2+ (R11329, EC 4.99.1.9). Catalysed by protoporphyrin/coproporphyrin ferrochelatase: DEH84_08870.
L-Formylkynurenine <=> L-Kynurenine. L-Formylkynurenine + H2O <=> Formate + L-Kynurenine (R01959, EC 3.5.1.9). Catalysed by arylformamidase: DEH84_06645.
Pyruvate <=> L-Alanine. L-Alanine + 2-Oxoglutarate <=> Pyruvate + L-Glutamate (R00258, EC 2.6.1.2). Catalysed by alanine-synthesizing transaminase: DEH84_11400.
CO2 <=> Formylmethanofuran. Formylmethanofuran + 2 Oxidized ferredoxin + H2O <=> Methanofuran + 2 Reduced ferredoxin + CO2 + 2 H+ (R03015, EC 1.2.7.12). Catalysed by formylmethanofuran dehydrogenase subunit A: DEH84_18930; formylmethanofuran dehydrogenase subunit B: DEH84_18935; formylmethanofuran dehydrogenase subunit C: DEH84_18920.
Formylmethanofuran <=> 5-Formyl-5,6,7,8-tetrahydromethanopterin. Formylmethanofuran + 5,6,7,8-Tetrahydromethanopterin <=> Methanofuran + 5-Formyl-5,6,7,8-tetrahydromethanopterin (R03390, EC 2.3.1.101). Catalysed by formylmethanofuran--tetrahydromethanopterin N-formyltransferase: fhcD (DEH84_18925).
5-Formyl-5,6,7,8-tetrahydromethanopterin <=> 5,10-Methenyltetrahydromethanopterin. 5,10-Methenyltetrahydromethanopterin + H2O <=> 5-Formyl-5,6,7,8-tetrahydromethanopterin + H+ (R03464, EC 3.5.4.27). Catalysed by methenyltetrahydromethanopterin cyclohydrolase: DEH84_18995.
Anthraniloyl-CoA <=> 2-Methylquinolin-4-ol. Anthraniloyl-CoA + 2 Malonyl-CoA <=> 2-Methylquinolin-4-ol + 3 CO2 + 3 CoA (R12049, EC 2.3.1.-). Catalysed by acyl carrier protein: DEH84_07445.
Indoleglycerol phosphate <=> Indole. Indoleglycerol phosphate <=> Indole + D-Glyceraldehyde 3-phosphate (R02340, EC 4.2.1.20). Catalysed by tryptophan synthase alpha chain: DEH84_12195; tryptophan synthase beta chain: trpB.
Acetate <=> Acetyl-CoA. ATP + Acetate + CoA <=> AMP + Diphosphate + Acetyl-CoA (R00235, EC 6.2.1.1). Catalysed by acetyl-CoA synthetase: acs (DEH84_11330).
5,10-Methylenetetrahydrofolate <=> 5-Methyltetrahydrofolate. 5-Methyltetrahydrofolate + NAD+ <=> 5,10-Methylenetetrahydrofolate + NADH + H+ (R07168, EC 1.5.1.54). Catalysed by methylenetetrahydrofolate reductase (NADH): metF (DEH84_17100).
Thiamin monophosphate <=> Thiamine. Thiamin monophosphate + H2O <=> Thiamine + Orthophosphate (R02135, EC 3.1.3.1, 3.1.3.100). Catalysed by alkaline phosphatase: DEH84_04395; ribosome biogenesis GTPase / thiamine phosphate phosphatase: rsgA (DEH84_13335).
2-trans,6-trans-Farnesal <=> Farnesoic acid. 2-trans,6-trans-Farnesal + NAD+ + H2O <=> Farnesoic acid + NADH + H+ (R08146, EC 1.2.1.3). Catalysed by aldehyde dehydrogenase (NAD+): DEH84_04290.
N-Formyl-L-glutamate <=> L-Glutamate. N-Formyl-L-glutamate + H2O <=> Formate + L-Glutamate (R00525, EC 3.5.1.68). Catalysed by N-formylglutamate deformylase: hutG (DEH84_18670).
5-Hydroxyisourate <=> 5-Hydroxy-2-oxo-4-ureido-2,5-dihydro-1H-imidazole-5-carboxylate. 5-Hydroxyisourate + H2O <=> 5-Hydroxy-2-oxo-4-ureido-2,5-dihydro-1H-imidazole-5-carboxylate (R06601, EC 3.5.2.17). Catalysed by 5-hydroxyisourate hydrolase: uraH (DEH84_07275).
(S)-Allantoin <=> Allantoate. (S)-Allantoin + H2O <=> Allantoate (R02425, EC 3.5.2.5). Catalysed by allantoinase: puuE (DEH84_07265).
L-Threonine <=> 2-Oxobutanoate. L-Threonine <=> 2-Oxobutanoate + Ammonia (R00996, EC 4.3.1.19). Catalysed by threonine dehydratase: ilvA (DEH84_15910).
S-Adenosyl-L-homocysteine <=> S-Ribosyl-L-homocysteine. S-Adenosyl-L-homocysteine + H2O <=> S-Ribosyl-L-homocysteine + Adenine (R00194, EC 3.2.2.9). Catalysed by adenosylhomocysteine nucleosidase: DEH84_02085.
7,8-Dihydroneopterin 3'-triphosphate <=> 6-Pyruvoyltetrahydropterin. 7,8-Dihydroneopterin 3'-triphosphate <=> 6-Pyruvoyltetrahydropterin + Triphosphate (R04286, EC 4.2.3.12). Catalysed by 6-pyruvoyltetrahydropterin/6-carboxytetrahydropterin synthase: DEH84_00165, DEH84_02900.
Ammonia <=> L-Glutamine. ATP + L-Glutamate + Ammonia <=> ADP + Orthophosphate + L-Glutamine (R00253, EC 6.3.1.2). Catalysed by glutamine synthetase: glnA (DEH84_10330), DEH84_16890, glnT (DEH84_18645).
(2R)-3-Sulfolactate <=> 3-Sulfopyruvate. (2R)-3-Sulfolactate + NAD+ <=> 3-Sulfopyruvate + NADH + H+ (R07136, EC 1.1.1.37). Catalysed by malate dehydrogenase: DEH84_12280.
L-Arginine <=> L-Ornithine + Urea. L-Arginine + H2O <=> L-Ornithine + Urea (R00551, EC 3.5.3.1). Catalysed by arginase: rocF (DEH84_05110).
3-(4-Hydroxyphenyl)pyruvate <=> Homogentisate. 3-(4-Hydroxyphenyl)pyruvate + Oxygen <=> Homogentisate + CO2 (R02521, EC 1.13.11.27). Catalysed by 4-hydroxyphenylpyruvate dioxygenase: DEH84_10700.
3-Oxopropanoate <=> Acetyl-CoA. 3-Oxopropanoate + CoA + NAD+ <=> Acetyl-CoA + CO2 + NADH + H+ (R00705, EC 1.2.1.18, 1.2.1.27). Catalysed by malonate-semialdehyde dehydrogenase (acetylating) / methylmalonate-semialdehyde dehydrogenase: mmsA (DEH84_03545).
3-Oxopropanoate <=> Acetyl-CoA. 3-Oxopropanoate + CoA + NADP+ <=> Acetyl-CoA + CO2 + NADPH + H+ (R00706, EC 1.2.1.18). Catalysed by malonate-semialdehyde dehydrogenase (acetylating) / methylmalonate-semialdehyde dehydrogenase: mmsA.
Reduced FMN <=> FMN. Reduced FMN + NAD+ <=> FMN + NADH + H+ (R05705, EC 1.5.1.36). Catalysed by flavin-dependent trigonelline monooxygenase, reductase component: DEH84_18615.
Acetoacetate <=> (R)-3-Hydroxybutanoate. (R)-3-Hydroxybutanoate + NAD+ <=> Acetoacetate + NADH + H+ (R01361, EC 1.1.1.30). Catalysed by 3-hydroxybutyrate dehydrogenase: DEH84_09530.
L-Serine <=> Pyruvate. L-Serine <=> Pyruvate + Ammonia (R00220, EC 4.3.1.17, 4.3.1.19). Catalysed by L-serine dehydratase: DEH84_00380; threonine dehydratase: ilvA.
3-Aminopropanal <=> beta-Alanine. 3-Aminopropanal + NAD+ + H2O <=> beta-Alanine + NADH + H+ (R00904, EC 1.2.1.3). Catalysed by aldehyde dehydrogenase (NAD+): DEH84_04290.
8-Amino-7-(carboxyamino)nonanoate <=> Dethiobiotin. 8-Amino-7-(carboxyamino)nonanoate + ATP <=> Dethiobiotin + ADP + Orthophosphate (R12934, EC 6.3.3.3). Catalysed by dethiobiotin synthetase: bioD.
CDP-4-dehydro-6-deoxy-D-glucose <=> CDP-4-dehydro-3,6-dideoxy-D-glucose. CDP-4-dehydro-3,6-dideoxy-D-glucose + NAD+ + H2O <=> CDP-4-dehydro-6-deoxy-D-glucose + NADH + H+ (R03391, EC 1.17.1.1). Catalysed by CDP-4-dehydro-6-deoxyglucose reductase, E3: DEH84_04320.
CDP-4-dehydro-6-deoxy-D-glucose <=> CDP-4-dehydro-3,6-dideoxy-D-glucose. CDP-4-dehydro-3,6-dideoxy-D-glucose + NADP+ + H2O <=> CDP-4-dehydro-6-deoxy-D-glucose + NADPH + H+ (R03392, EC 1.17.1.1). Catalysed by CDP-4-dehydro-6-deoxyglucose reductase, E3: DEH84_04320.
L-Histidine <=> Hercynine. L-Histidine + 3 S-Adenosyl-L-methionine + H+ <=> Hercynine + 3 S-Adenosyl-L-homocysteine (R01169, EC 2.1.1.44). Catalysed by L-histidine Nalpha-methyltransferase: egtD (DEH84_03605).
GlcNAc-pyrophosphoryldecaprenol + dTDP-L-rhamnose <=> Rhamnosyl-N-acetyl-glucosaminyl-decaprenyl diphosphate. dTDP-L-rhamnose + GlcNAc-pyrophosphoryldecaprenol <=> dTDP + Rhamnosyl-N-acetyl-glucosaminyl-decaprenyl diphosphate (R12077, EC 2.4.1.289). Catalysed by N-acetylglucosaminyl-diphospho-decaprenol L-rhamnosyltransferase: DEH84_00750.
Glycolipid 4 <=> Glycolipid 5. UDP-alpha-D-galactofuranose + Glycolipid 4 <=> UDP + Glycolipid 5 (R12080, EC 2.4.1.288). Catalysed by galactofuranosylgalactofuranosylrhamnosyl-N-acetylglucosaminyl-diphospho-decaprenol beta-1,5/1,6-galactofuranosyltransferase: DEH84_13750.
1D-myo-Inositol 3-phosphate <=> myo-Inositol. 1D-myo-Inositol 3-phosphate + H2O <=> myo-Inositol + Orthophosphate (R01187, EC 3.1.3.25). Catalysed by myo-inositol-1(or 4)-monophosphatase: DEH84_09800.
N4-Acetylaminobutanal <=> 4-Acetamidobutanoate. N4-Acetylaminobutanal + NAD+ + H2O <=> 4-Acetamidobutanoate + NADH + H+ (R05050, EC 1.2.1.3). Catalysed by aldehyde dehydrogenase (NAD+): DEH84_04290.
gamma-L-Glutamylputrescine <=> gamma-Glutamyl-gamma-aminobutyraldehyde. gamma-L-Glutamylputrescine + H2O + Oxygen <=> gamma-Glutamyl-gamma-aminobutyraldehyde + Ammonia + Hydrogen peroxide (R07415, EC 1.4.3.-). Catalysed by gamma-glutamylputrescine oxidase: DEH84_16855.
Sulfate <=> Adenylyl sulfate. ATP + Sulfate <=> Diphosphate + Adenylyl sulfate (R00529, EC 2.7.7.4). Catalysed by sulfate adenylyltransferase subunit 1: DEH84_06455; sulfate adenylyltransferase subunit 2: DEH84_06460.
3'-Phosphoadenylyl sulfate <=> Sulfite. Thioredoxin + 3'-Phosphoadenylyl sulfate <=> Thioredoxin disulfide + Sulfite + Adenosine 3',5'-bisphosphate (R02021, EC 1.8.4.8). Catalysed by phosphoadenosine phosphosulfate reductase: DEH84_06465.
Sulfite <=> Hydrogen sulfide. Hydrogen sulfide + 3 NADP+ + 3 H2O <=> Sulfite + 3 NADPH + 3 H+ (R00858, EC 1.8.1.2). Catalysed by sulfite reductase (NADPH) hemoprotein beta-component: DEH84_06475.
1-Acyl-sn-glycerol 3-phosphate <=> Phosphatidate. Phosphatidate + CoA <=> 1-Acyl-sn-glycerol 3-phosphate + Acyl-CoA (R02241, EC 2.3.1.51). Catalysed by 1-acyl-sn-glycerol-3-phosphate acyltransferase: DEH84_09785, DEH84_12835.
2,5-Dioxopentanoate <=> 2-Oxoglutarate. 2,5-Dioxopentanoate + NADP+ + H2O <=> 2-Oxoglutarate + NADPH + H+ (R00264, EC 1.2.1.3). Catalysed by aldehyde dehydrogenase (NAD+): DEH84_04290.
(S)-1-Pyrroline-5-carboxylate <=> L-Proline. L-Proline + NAD+ <=> (S)-1-Pyrroline-5-carboxylate + NADH + H+ (R01248, EC 1.5.1.2). Catalysed by pyrroline-5-carboxylate reductase: DEH84_15280.
Prephenate <=> L-Arogenate. Oxaloacetate + L-Arogenate <=> L-Aspartate + Prephenate (R01731, EC 2.6.1.57). Catalysed by aromatic-amino-acid transaminase: DEH84_04440, DEH84_16440.
Siroheme <=> 12,18-Didecarboxysiroheme. Siroheme <=> 12,18-Didecarboxysiroheme + 2 CO2 (R12000, EC 4.1.1.111). Catalysed by siroheme decarboxylase: DEH84_05450, DEH84_05455, DEH84_05460.
L-Arogenate <=> L-Phenylalanine. L-Arogenate <=> L-Phenylalanine + H2O + CO2 (R00691, EC 4.2.1.51). Catalysed by chorismate mutase / prephenate dehydratase: DEH84_13595.
Nitrite <=> Ammonia. Ammonia + 3 NADP+ + 2 H2O <=> Nitrite + 3 NADPH + 3 H+ (R00789, EC 1.7.1.4). Catalysed by nitrite reductase [NAD(P)H] large subunit: DEH84_09950.
Starch <=> D-Glucose 1-phosphate. Starch + Orthophosphate <=> Amylose + D-Glucose 1-phosphate (R02111, EC 2.4.1.1). Catalysed by 4-alpha-glucanotransferase: DEH84_09185.
Hexadecanoic acid <=> Palmitoyl-CoA. ATP + Hexadecanoic acid + CoA <=> AMP + Palmitoyl-CoA + Diphosphate (R01280, EC 6.2.1.3). Catalysed by long-chain-fatty-acid---CoA ligase: DEH84_01670, DEH84_03490, DEH84_09300, DEH84_13560, DEH84_16430, DEH84_18780.
Ubiquinone + NADH + H+ => Ubiquinol + NAD+. Ubiquinone + NADH + H+ + 4 H+ <=> Ubiquinol + NAD+ + 4 H+ (R11945, EC 7.1.1.2). Catalysed by NADH-quinone oxidoreductase subunit A: DEH84_11230; NADH-quinone oxidoreductase subunit B: DEH84_11225; NADH-quinone oxidoreductase subunit C: DEH84_11220; NADH-quinone oxidoreductase subunit D: DEH84_11215; NADH-quinone oxidoreductase subunit E: DEH84_11210; NADH-quinone oxidoreductase subunit F: DEH84_11205; NADH-quinone oxidoreductase subunit G: DEH84_11200; NADH-quinone oxidoreductase subunit H: DEH84_11195; NADH-quinone oxidoreductase subunit I: DEH84_11190; NADH-quinone oxidoreductase subunit J: DEH84_11185; NADH-quinone oxidoreductase subunit K: DEH84_11180; NADH-quinone oxidoreductase subunit L: DEH84_11175; NADH-quinone oxidoreductase subunit M: DEH84_11170; NADH-quinone oxidoreductase subunit N: DEH84_11165.
D-Ribose 5-phosphate <=> 5-Phospho-alpha-D-ribose 1-diphosphate. ATP + D-Ribose 5-phosphate <=> AMP + 5-Phospho-alpha-D-ribose 1-diphosphate (R01049, EC 2.7.6.1). Catalysed by ribose-phosphate pyrophosphokinase: DEH84_08990, DEH84_10825.
2-Oxoadipate <=> Glutaryl-CoA. 2-Oxoadipate + CoA + NAD+ <=> Glutaryl-CoA + CO2 + NADH + H+ (R01933, EC 1.2.1.-). Catalysed by dihydrolipoyl dehydrogenase: lpdA; 2-oxoglutarate dehydrogenase E2 component (dihydrolipoamide succinyltransferase): DEH84_08940.
Malonyl-[acyl-carrier protein] + Hexadecanoyl-[acp] <=> 3-Oxostearoyl-[acp]. Hexadecanoyl-[acp] + Malonyl-[acyl-carrier protein] <=> 3-Oxostearoyl-[acp] + Acyl-carrier protein + CO2 (R07762, EC 2.3.1.179). Catalysed by 3-oxoacyl-[acyl-carrier-protein] synthase II: fabF.
3-Oxostearoyl-[acp] <=> (3R)-3-Hydroxyoctadecanoyl-[acyl-carrier protein]. 3-Oxostearoyl-[acp] + NADPH + H+ <=> (3R)-3-Hydroxyoctadecanoyl-[acyl-carrier protein] + NADP+ (R07763, EC 1.1.1.100). Catalysed by 3-oxoacyl-[acyl-carrier protein] reductase: fabG, DEH84_09315, DEH84_14450.
(3R)-3-Hydroxyoctadecanoyl-[acyl-carrier protein] <=> (2E)-Octadecenoyl-[acp]. (3R)-3-Hydroxyoctadecanoyl-[acyl-carrier protein] <=> (2E)-Octadecenoyl-[acp] + H2O (R07764, EC 2.3.1.-, 4.2.1.-). Catalysed by 3-hydroxyacyl-[acyl-carrier-protein] dehydratase: fabZ.
(2E)-Octadecenoyl-[acp] <=> Octadecanoyl-[acyl-carrier protein]. (2E)-Octadecenoyl-[acp] + NADH + H+ <=> Octadecanoyl-[acyl-carrier protein] + NAD+ (R07765, EC 1.3.1.9). Catalysed by enoyl-[acyl-carrier protein] reductase I: DEH84_06680, DEH84_17970.
Retinol <=> Retinal. Retinol + NAD+ <=> Retinal + NADH + H+ (R02124, EC 1.1.1.1). Catalysed by S-(hydroxymethyl)glutathione dehydrogenase / alcohol dehydrogenase: DEH84_16445.
CoA <=> Acyl-carrier protein. CoA + Apo-[acyl-carrier protein] <=> Adenosine 3',5'-bisphosphate + Acyl-carrier protein (R01625, EC 2.7.8.7). Catalysed by holo-[acyl-carrier protein] synthase: DEH84_07505.
Acetoacetyl-CoA <=> Acetoacetate. Succinyl-CoA + Acetoacetate <=> Succinate + Acetoacetyl-CoA (R00410, EC 2.8.3.5). Catalysed by 3-oxoacid CoA-transferase subunit A: DEH84_08855; 3-oxoacid CoA-transferase subunit B: DEH84_08860.
(S)-3-Hydroxybutanoyl-CoA <=> (R)-3-Hydroxybutanoyl-CoA (R03276, EC 5.1.2.3). Catalysed by 3-hydroxyacyl-CoA dehydrogenase / enoyl-CoA hydratase / 3-hydroxybutyryl-CoA epimerase: DEH84_16665.
(R)-3-Hydroxybutanoyl-CoA <=> Poly-beta-hydroxybutyrate. n (R)-3-Hydroxybutanoyl-CoA <=> Poly-beta-hydroxybutyrate + n CoA (R04254, EC 2.3.1.304). Catalysed by poly[(R)-3-hydroxyalkanoate] polymerase subunit PhaC: DEH84_11445, DEH84_11615.
Poly-beta-hydroxybutyrate <=> (R)-3-((R)-3-Hydroxybutanoyloxy)butanoate. Poly-beta-hydroxybutyrate + H2O <=> Poly[(R)-3-hydroxybutanoate]x + (R)-3-((R)-3-Hydroxybutanoyloxy)butanoate (R05118, EC 3.1.1.75). Catalysed by poly(3-hydroxybutyrate) depolymerase: DEH84_04375.
3-Oxopropanoate <=> beta-Alanine. L-Alanine + 3-Oxopropanoate <=> Pyruvate + beta-Alanine (R00907, EC 2.6.1.18). Catalysed by beta-alanine--pyruvate transaminase: DEH84_03550, DEH84_10440.
3-Oxopropanoate <=> beta-Alanine. beta-Alanine + 2-Oxoglutarate <=> 3-Oxopropanoate + L-Glutamate (R00908, EC 2.6.1.19). Catalysed by 4-aminobutyrate aminotransferase: gabT.
Propanoyl-CoA <=> Propanoyl phosphate. Propanoyl-CoA + Orthophosphate <=> Propanoyl phosphate + CoA (R00921, EC 2.3.1.8). Catalysed by phosphate acetyltransferase: DEH84_15035.
Methylmalonate <=> (R)-Methylmalonyl-CoA. Methylmalonate + CoA + ATP <=> (R)-Methylmalonyl-CoA + AMP + Diphosphate (R03383, EC 6.2.1.-). Catalysed by malonyl-CoA/methylmalonyl-CoA synthetase: DEH84_04265.
Propanoyl-CoA <=> 2-Methylacetoacetyl-CoA. Propanoyl-CoA + Acetyl-CoA <=> CoA + 2-Methylacetoacetyl-CoA (R00927, EC 2.3.1.16). Catalysed by acetyl-CoA acyltransferase: DEH84_01755.
2,5-Dichloro-4-oxohex-2-enedioate <=> 2,5-Dichloro-carboxymethylenebut-2-en-4-olide. 2,5-Dichloro-carboxymethylenebut-2-en-4-olide + H2O <=> 2,5-Dichloro-4-oxohex-2-enedioate (R06835, EC 3.1.1.45). Catalysed by carboxymethylenebutenolidase: DEH84_14640.
L-Glutamate <=> L-Glutamine. L-Glutamine + H2O <=> L-Glutamate + Ammonia (R00256, EC 3.5.1.38, 6.3.5.5). Catalysed by carbamoyl-phosphate synthase large subunit: carB; carbamoyl-phosphate synthase small subunit: DEH84_09455; glutamin-(asparagin-)ase: DEH84_13150.
L-Glutamate <=> D-Glutamate (R00260, EC 5.1.1.3). Catalysed by glutamate racemase: murI (DEH84_10105).
2-Oxoglutarate <=> L-Glutamate. 2 L-Glutamate + NADP+ <=> L-Glutamine + 2-Oxoglutarate + NADPH + H+ (R00114, EC 1.4.1.13). Catalysed by glutamate synthase (NADPH) large chain: DEH84_03405; glutamate synthase (NADPH) small chain: gltD.
L-Glutamate <=> (S)-1-Pyrroline-5-carboxylate. (S)-1-Pyrroline-5-carboxylate + NAD+ + 2 H2O <=> L-Glutamate + NADH + H+ (R00707, EC 1.2.1.88). Catalysed by RHH-type transcriptional regulator, proline utilization regulon repressor / proline dehydrogenase / delta 1-pyrroline-5-carboxylate dehydrogenase: putA.
2-Oxoglutarate <=> L-Glutamate. L-Glutamate + NAD+ + H2O <=> 2-Oxoglutarate + Ammonia + NADH + H+ (R00243, EC 1.4.1.3). Catalysed by glutamate dehydrogenase (NAD(P)+): DEH84_12025, DEH84_13175, DEH84_16540.
L-erythro-4-Hydroxyglutamate <=> L-1-Pyrroline-3-hydroxy-5-carboxylate. L-1-Pyrroline-3-hydroxy-5-carboxylate + NAD+ + 2 H2O <=> L-erythro-4-Hydroxyglutamate + NADH + H+ (R04444, EC 1.2.1.88). Catalysed by RHH-type transcriptional regulator, proline utilization regulon repressor / proline dehydrogenase / delta 1-pyrroline-5-carboxylate dehydrogenase: putA.
L-erythro-4-Hydroxyglutamate <=> L-1-Pyrroline-3-hydroxy-5-carboxylate. L-1-Pyrroline-3-hydroxy-5-carboxylate + NADP+ + 2 H2O <=> L-erythro-4-Hydroxyglutamate + NADPH + H+ (R04445, EC 1.2.1.88). Catalysed by RHH-type transcriptional regulator, proline utilization regulon repressor / proline dehydrogenase / delta 1-pyrroline-5-carboxylate dehydrogenase: putA.
L-erythro-4-Hydroxyglutamate <=> L-4-Hydroxyglutamate semialdehyde. L-erythro-4-Hydroxyglutamate + NADH + H+ <=> L-4-Hydroxyglutamate semialdehyde + NAD+ + H2O (R05051, EC 1.2.1.88). Catalysed by RHH-type transcriptional regulator, proline utilization regulon repressor / proline dehydrogenase / delta 1-pyrroline-5-carboxylate dehydrogenase: putA.
Ammonia <=> Hydroxylamine. Ammonia + NAD+ + H2O <=> Hydroxylamine + NADH + H+ (R00143, EC 1.7.99.1). Catalysed by nitrite reductase (NO-forming) / hydroxylamine reductase: DEH84_05430.
alpha-Aminopropiononitrile <=> Alanine. alpha-Aminopropiononitrile + 2 H2O <=> Alanine + Ammonia (R03542, EC 3.5.5.1). Catalysed by nitrilase: DEH84_18515.
gamma-Amino-gamma-cyanobutanoate <=> Glutamate. gamma-Amino-gamma-cyanobutanoate + 2 H2O <=> Glutamate + Ammonia (R01887, EC 3.5.5.1). Catalysed by nitrilase: DEH84_18515.
Acetate <=> Acetyl adenylate. ATP + Acetate <=> Diphosphate + Acetyl adenylate (R00316, EC 6.2.1.1). Catalysed by acetyl-CoA synthetase: acs.
Acetyl adenylate <=> Acetyl-CoA. Acetyl adenylate + CoA <=> AMP + Acetyl-CoA (R00236, EC 6.2.1.1). Catalysed by acetyl-CoA synthetase: acs.
Acetaldehyde <=> Acetate. Acetaldehyde + NAD+ + H2O <=> Acetate + NADH + H+ (R00710, EC 1.2.1.3). Catalysed by aldehyde dehydrogenase (NAD+): DEH84_04290.
Acetaldehyde <=> Acetate. Acetaldehyde + NADP+ + H2O <=> Acetate + NADPH + H+ (R00711, EC 1.2.1.-). Catalysed by aldehyde dehydrogenase: DEH84_12405.
Pyruvate <=> Acetyl-CoA. Pyruvate + CoA + NAD+ <=> Acetyl-CoA + CO2 + NADH + H+ (R00209, EC 1.2.1.104). Catalysed by pyruvate dehydrogenase E1 component: aceE (DEH84_09060); dihydrolipoyl dehydrogenase: lpdA; pyruvate dehydrogenase E2 component (dihydrolipoyllysine-residue acetyltransferase): aceF (DEH84_09065).
Pyruvate <=> (R)-Lactate. (R)-Lactate + Acceptor <=> Pyruvate + Reduced acceptor (R00297, EC 1.1.99.6). Catalysed by D-lactate dehydrogenase: DEH84_18075.
Pyruvate <=> L-Cysteine. L-Cysteine + H2O <=> Hydrogen sulfide + Pyruvate + Ammonia (R00782, EC 4.4.1.13). Catalysed by cysteine-S-conjugate beta-lyase: DEH84_07975.
L-Cystine <=> Thiocysteine. L-Cystine + H2O <=> Pyruvate + Ammonia + Thiocysteine (R02408, EC 4.4.1.13). Catalysed by cysteine-S-conjugate beta-lyase: DEH84_07975.
D-Alanine <=> D-Alanyl-D-alanine. ATP + 2 D-Alanine <=> ADP + Orthophosphate + D-Alanyl-D-alanine (R01150, EC 6.3.2.4). Catalysed by D-alanine-D-alanine ligase: DEH84_15400.

Name of this pathway: Metabolic pathways - Aquabacterium olei
KEGG pathway aon01100
